Reactions with no subsystem in an organism or community that the file does not name (part 2 of 2)
Subsystem of iAO358 (opencobra/m_model_collection), a genome-scale metabolic model of an organism or community that the file does not name. It holds 525 reactions.

- acyl-carrier protein + H2O <-> pantetheine 4'-phosphate in the cytoplasm. ydiD, no gene assigned.
- CoA <-> acyl-carrier protein + adenosine 3',5'-bisphosphate in the cytoplasm. acpS, no gene assigned.
- adenosine 3',5'-bisphosphate -> phosphate + AMP in the cytoplasm. unk, no gene assigned.
- H(+) + 2-acetolactate + NADPH <-> NADP(+) + 2,3-dihydroxy-3-methylbutanoate in the cytoplasm. ilvC, no gene assigned.
- 2,3-dihydroxy-3-methylbutanoate -> 3-methyl-2-oxobutanoate + H2O in the cytoplasm. ilvD, no gene assigned.
- H(+) + NADPH + L-gamma-glutamyl 5-phosphate <-> L-glutamate 5-semialdehyde + phosphate + NADP(+) in the cytoplasm. proA, no gene assigned.
- L-glutamate 5-semialdehyde <-> 1-pyrroline-5-carboxylate in the cytoplasm. chem, no gene assigned.
- 1-pyrroline-5-carboxylate + H(+) + NADPH <-> L-proline + NADP(+) in the cytoplasm. proC, no gene assigned.
- 5-dehydroshikimate + H(+) + NADPH <-> NADP(+) + shikimate in the cytoplasm. aroE, no gene assigned.
- H(+) + dTDP-4-dehydro-6-deoxy-L-mannose + NADPH <-> NADP(+) + dTDP-rhamnose in the cytoplasm. rmlC, no gene assigned.
- UDP-galactose + 5.5 UDP-glucose + 5.6 dTDP-rhamnose -> 5.6 dTDP + POLYS + 6.5 UDP in the cytoplasm. bPOLYS, no gene assigned.
- ATP + dTMP <-> dTDP + ADP in the cytoplasm. tmk, no gene assigned.
- ATP + dTMP <-> dTDP + ADP in the cytoplasm. yeaB, no gene assigned.
- ATP + dTDP <-> dTTP + ADP in the cytoplasm. TDPk, no gene assigned.
- dTTP + D-glucose 1-phosphate <-> diphosphate + dTDP-glucose in the cytoplasm. rmlA, no gene assigned.
- dTDP-glucose -> H2O + dTDP-4-dehydro-6-deoxy-D-glucose in the cytoplasm. rmlB, no gene assigned.
- dTDP-4-dehydro-6-deoxy-D-glucose -> dTDP-4-dehydro-6-deoxy-L-mannose in the cytoplasm. cpsM, no gene assigned.
- glycerone phosphate + H(+) + NADPH <-> NADP(+) + glycerol 3-phosphate in the cytoplasm. gpdA, no gene assigned.
- 0.4359 octadecenoyl-[acp] + 0.0116 octadecanoyl-[acp] + glycerol 3-phosphate + 0.027 hexadecenoyl-[acp] + 0.0913 myristoyl-[acp] + 0.1341 11,12-methylene-octadecanoyl-[acp] + 0.0061 tetradecenoyl-[acp] + 0.2941 hexadecanoyl-[acp] -> acylglycerol 3-phosphate + acyl-carrier protein in the cytoplasm. unk, no gene assigned.
- CTP + acylglycerol 3-phosphate <-> diphosphate + CDP-acylglycerol in the cytoplasm. cdsA, no gene assigned.
- glycerol 3-phosphate + CDP-acylglycerol <-> lysophosphatidylglycerol 1-phosphate + CMP in the cytoplasm. pgsA, no gene assigned.
- lysophosphatidylglycerol 1-phosphate + H2O -> phosphate + lysophosphatidylglycerol in the cytoplasm. unk, no gene assigned.
- 18.9 phosphatidylglycerol + 4 monoglucosyl diacylglycerol + 30.3 diglucosyl diacylglycerol + 42.5 cardiolipin + 4.3 lysophosphatidylglycerol -> 100 LIP in the cytoplasm. LIPass, no gene assigned.
- 0.8718 octadecenoyl-[acp] + 0.0231 octadecanoyl-[acp] + glycerol 3-phosphate + 0.0539 hexadecenoyl-[acp] + 0.1825 myristoyl-[acp] + 0.2682 11,12-methylene-octadecanoyl-[acp] + 0.0121 tetradecenoyl-[acp] + 0.5883 hexadecanoyl-[acp] -> diacylglycerol 3-phosphate + 2 acyl-carrier protein in the cytoplasm. unk, no gene assigned.
- CTP + diacylglycerol 3-phosphate <-> diphosphate + CDP-diacylglycerol in the cytoplasm. cdsA, no gene assigned.
- glycerol 3-phosphate + CDP-diacylglycerol <-> CMP + 3-phosphatidylglycerol 1-phosphate in the cytoplasm. pgsA, no gene assigned.
- 3-phosphatidylglycerol 1-phosphate + H2O -> phosphatidylglycerol + phosphate in the cytoplasm. unk, no gene assigned.
- 2 phosphatidylglycerol <-> cardiolipin + glycerol in the cytoplasm. clsB, no gene assigned.
- 2 phosphatidylglycerol <-> cardiolipin + glycerol in the cytoplasm. clsA, no gene assigned.
- ATP + glycerol -> glycerol 3-phosphate + ADP in the cytoplasm. glpK, no gene assigned.
- 15 phosphatidylglycerol + glycerol 3-phosphate + 15 H2O -> (glycerol phosphate)(16) + 15 diacylglycerol in the cytoplasm. lump, no gene assigned.
- ATP + diacylglycerol -> diacylglycerol 3-phosphate + ADP in the cytoplasm. dgkA, no gene assigned.
- diacylglycerol 3-phosphate + H2O -> phosphate + diacylglycerol in the cytoplasm. unk, no gene assigned.
- UDP-glucose + diacylglycerol -> monoglucosyl diacylglycerol + UDP in the cytoplasm. unk, no gene assigned.
- monoglucosyl diacylglycerol + UDP-glucose -> diglucosyl diacylglycerol + UDP in the cytoplasm. unk, no gene assigned.
- CTP + glycerol 3-phosphate -> diphosphate + CDP-glycerol in the cytoplasm. tagD2, no gene assigned.
- CTP + glycerol 3-phosphate -> diphosphate + CDP-glycerol in the cytoplasm. tagD1, no gene assigned.
- NADP(+) + H2O -> phosphate + NAD(+) in the cytoplasm. unk, no gene assigned.
- ATP + NAD(+) -> NADP(+) + ADP in the cytoplasm. ppnK, no gene assigned.
- NADP(+) + (R)-pantoate <-> 2-dehydropantoate + NADPH in the cytoplasm. panE, no gene assigned.
- H(+) + folate + NADPH <-> dihydrofolate + NADP(+) in the cytoplasm. dfrA, no gene assigned.
- dUMP + 5,10-methylenetetrahydrofolate <-> dihydrofolate + dTMP in the cytoplasm. thyA, no gene assigned.
- dihydrofolate + H(+) + NADPH -> tetrahydrofolate + NADP(+) in the cytoplasm. dfrA, no gene assigned.
- NADP(+) + 5,10-methylenetetrahydrofolate <-> NADPH + 5,10-methenyltetrahydrofolate in the cytoplasm. folD, no gene assigned.
- H2O + 5,10-methenyltetrahydrofolate <-> 10-formyltetrahydrofolate in the cytoplasm. folD, no gene assigned.
- 5'-phosphoribosylglycinamide + 10-formyltetrahydrofolate -> tetrahydrofolate + 5'-phosphoribosylformylglycinamide in the cytoplasm. purN, no gene assigned.
- ATP + tetrahydrofolate + formate <-> phosphate + 10-formyltetrahydrofolate + ADP in the cytoplasm. fhs, no gene assigned.
- ATP + L-glutamine + 5'-phosphoribosylformylglycinamide + H2O -> phosphate + ADP + 5'-phosphoribosylformylglycinamidine + L-glutamate in the cytoplasm. purL, no gene assigned.
- N2-acetyl-L-ornithine + L-glutamate -> L-ornithine + N-acetyl-L-glutamate in the cytoplasm. argJ, no gene assigned.
- ATP + L-glutamate -> ADP + L-gamma-glutamyl 5-phosphate in the cytoplasm. proB, no gene assigned.
- L-glutamate + 3-(imidazol-4-yl)-2-oxopropyl phosphate <-> 2-oxoglutarate + L-histidinol-phosphate in the cytoplasm. hisC, no gene assigned.
- L-histidinol-phosphate + H2O -> phosphate + L-histidinol in the cytoplasm. hisK, no gene assigned.
- isochorismate + 2-oxoglutarate -> 2-succinyl-6-hydroxy-2,4-cyclohexadiene-1-carboxylate + CO2 + pyruvate in the cytoplasm. menD, no gene assigned.
- 2 pyruvate -> CO2 + 2-acetolactate in the cytoplasm. ilvN, no gene assigned.
- L-aspartate 4-semialdehyde + pyruvate -> 2 H2O + 2,3-dihydrodipicolinate in the cytoplasm. dapA, no gene assigned.
- H(+) + NADPH + 2,3-dihydrodipicolinate -> NADP(+) + 2,3,4,5-tetrahydropyridine-2-carboxylate in the cytoplasm. dapB, no gene assigned.
- succinyl-CoA + 2,3,4,5-tetrahydropyridine-2-carboxylate -> CoA + N-succinyl-L-2-amino-6-oxoheptanedioate in the cytoplasm. ychH, no gene assigned.
- 2-succinyl-6-hydroxy-2,4-cyclohexadiene-1-carboxylate -> 2-succinylbenzoate + H2O in the cytoplasm. menC, no gene assigned.
- ATP + 2-succinylbenzoate + CoA -> diphosphate + AMP + 2-succinylbenzoyl-CoA in the cytoplasm. menE, no gene assigned.
- 2-succinylbenzoyl-CoA -> CoA + 1,4-dihydroxy-2-naphthoate in the cytoplasm. menB, no gene assigned.
- 1,4-dihydroxy-2-naphthoate + trans-heptaprenyl diphosphate -> 2-demethyl menaquinone + diphosphate + CO2 in the cytoplasm. menA, no gene assigned.
- L-glutamate <-> D-glutamate in the cytoplasm. murI, no gene assigned.
- ATP + L-glutamate + dihydropteroate -> dihydrofolate + ADP + phosphate in the cytoplasm. folC, no gene assigned.
- ATP + 5'-phosphoribosylformylglycinamidine -> 1-(5-phosphoribosyl)-5-aminoimidazole + ADP + phosphate in the cytoplasm. purM, no gene assigned.
- 1-(5-phosphoribosyl)-5-aminoimidazole + CO2 <-> 1-(5-phosphoribosyl)-5-amino-4-imidazolecarboxylate in the cytoplasm. purE, no gene assigned.
- 1-(5-phosphoribosyl)-5-aminoimidazole + CO2 <-> 1-(5-phosphoribosyl)-5-amino-4-imidazolecarboxylate in the cytoplasm. purK, no gene assigned.
- ATP + 1-(5-phosphoribosyl)-5-amino-4-imidazolecarboxylate + L-aspartate <-> phosphate + ADP + 1-(5-phosphoribosyl)-4-(N-succino-carboxamide)- 5-aminoimidazole in the cytoplasm. purC, no gene assigned.
- ATP + L-glutamine + 5'-phosphoribosylformylglycinamide + H2O -> phosphate + ADP + 5'-phosphoribosylformylglycinamidine + L-glutamate in the cytoplasm. purQ, no gene assigned.
- dTMP + H2O -> phosphate + thymidine in the cytoplasm. nucA, no gene assigned.
- ATP + thymidine -> dTMP + ADP in the cytoplasm. yfiG, no gene assigned.
- 137.2 ATP + 32.3 dTMP + 17.7 dCMP + 17.7 dGMP + 32.3 dAMP -> 137.2 phosphate + 137.2 ADP + 100 DNA in the cytoplasm. DNAass, no gene assigned.
- 137.2 ATP + 32.3 dTMP + 32.3 dAMP + 17.7 dCMP + 17.7 dGMP -> 100 diphosphate + 137.2 ADP + 100 DNA + 137.2 phosphate in the cytoplasm. DNAass, no gene assigned.
- ATP + shikimate + H(+) -> 3-phosphoshikimate + ADP in the cytoplasm. aroK, no gene assigned.
- 3-phosphoshikimate + phosphoenolpyruvate <-> phosphate + 5-O-(1-carboxyvinyl)-3-phosphoshikimate in the cytoplasm. aroA, no gene assigned.
- 5-O-(1-carboxyvinyl)-3-phosphoshikimate -> phosphate + chorismate in the cytoplasm. aroC, no gene assigned.
- NH3 + chorismate -> anthranilate + pyruvate in the cytoplasm. trpE, no gene assigned.
- anthranilate + 5-phospho-alpha-D-ribose 1-diphosphate <-> diphosphate + N-(5-phospho-beta-D-ribosyl)-anthranilate in the cytoplasm. trpD, no gene assigned.
- N-(5-phospho-beta-D-ribosyl)-anthranilate -> 1-(2-carboxyphenylamino)-1-deoxy-D-ribulose 5-phosphate in the cytoplasm. trpF, no gene assigned.
- 1-(2-carboxyphenylamino)-1-deoxy-D-ribulose 5-phosphate -> 1-(indol-3-yl)glycerol 3-phosphate + CO2 + H2O in the cytoplasm. trpC, no gene assigned.
- L-glutamine + chorismate -> L-glutamate + H(+) + anthranilate + pyruvate in the cytoplasm. trpG, no gene assigned.
- chorismate <-> prephenate-phe in the cytoplasm. ywiC, no gene assigned.
- prephenate-phe <-> phenylpyruvate + CO2 + H2O in the cytoplasm. pheA, no gene assigned.
- phenylpyruvate -> CO2 + phenylacetaldehyde in the cytoplasm. pdc, no gene assigned.
- chorismate <-> prephenate-tyr in the cytoplasm. ywiC, no gene assigned.
- L-glutamine + chorismate -> 4-aminobenzoate + pyruvate + L-glutamate in the cytoplasm. pabB, no gene assigned.
- 4-aminobenzoate + 2-amino-4-hydroxy-6-hydroxymethyl-7,8-dihydropteridine diphosphate -> diphosphate + dihydropteroate in the cytoplasm. folP, no gene assigned.
- L-glutamine + chorismate -> 4-aminobenzoate + pyruvate + L-glutamate in the cytoplasm. pabA, no gene assigned.
- chorismate <-> isochorismate in the cytoplasm. menF, no gene assigned.
- 7 malonyl-[acp] + acyl-[acp] + 14 H(+) + 14 NADPH -> 14 NADP(+) + 7 CO2 + 7 acyl-carrier protein + 7 H2O + hexadecanoyl-[acp] in the cytoplasm. c160s, no gene assigned.
- 7 malonyl-[acp] + acyl-[acp] + 13 H(+) + 13 NADPH -> 13 NADP(+) + 7 CO2 + 7 acyl-carrier protein + 7 H2O + hexadecenoyl-[acp] in the cytoplasm. c161s, no gene assigned.
- 8 malonyl-[acp] + acyl-[acp] + 16 H(+) + 16 NADPH -> octadecanoyl-[acp] + 8 CO2 + 8 acyl-carrier protein + 8 H2O + 16 NADP(+) in the cytoplasm. c180s, no gene assigned.
- 8 malonyl-[acp] + acyl-[acp] + 15 H(+) + 15 NADPH -> octadecenoyl-[acp] + 15 NADP(+) + 8 CO2 + 8 acyl-carrier protein + 8 H2O in the cytoplasm. c181s, no gene assigned.
- octadecenoyl-[acp] -> 11,12-methylene-octadecanoyl-[acp] in the cytoplasm. d190s, no gene assigned.
- ATP + CO2 + acetyl-CoA -> malonyl-CoA + phosphate + ADP in the cytoplasm. accB, no gene assigned.
- ATP + CO2 + acetyl-CoA -> malonyl-CoA + phosphate + ADP in the cytoplasm. accD, no gene assigned.
- 2 acetyl-CoA <-> acetoacetyl-CoA + CoA in the cytoplasm. fadA, no gene assigned.
- CoA + (S)-3-hydroxy-3-methylglutaryl-CoA <-> H2O + acetyl-CoA + acetoacetyl-CoA in the cytoplasm. hmcM, no gene assigned.
- acetyl-CoA + beta-D-methylgalactoside -> 6-O-acetyl-beta-D-methylgalactoside + CoA in the cytoplasm. thgA, no gene assigned.
- acetyl-CoA + beta-D-phenylgalactoside -> CoA + 6-O-acetyl-beta-D-phenylgalactoside in the cytoplasm. thgA, no gene assigned.
- acetyl-CoA + beta-D-thiobutylgalactoside -> CoA + 6-O-acetyl-beta-D-thiobutylgalactoside in the cytoplasm. thgA, no gene assigned.
- beta-D-thiomethylgalactoside + acetyl-CoA -> CoA + 6-O-acetyl-beta-D-thiomethylgalactoside in the cytoplasm. thgA, no gene assigned.
- maltose + acetyl-CoA <-> CoA + acetyl-maltose in the cytoplasm. maa, no gene assigned.
- ATP + glycine + 5-phospho-beta-D-ribosylamine <-> phosphate + 5'-phosphoribosylglycinamide + ADP in the cytoplasm. purD, no gene assigned.
- L-threonine -> 2-oxobutanoate + NH3 in the cytoplasm. ilvA, no gene assigned.
- succinyl-CoA + L-homoserine <-> CoA + O-succinyl-L-homoserine in the cytoplasm. metA, no gene assigned.
- L-serine -> NH3 + pyruvate in the cytoplasm. sdaA, no gene assigned.
- L-serine + indol <-> H2O + L-tryptophan in the cytoplasm. trpB, no gene assigned.
- D-erythro-1-(imidazol-4-yl)glycerol 3-phosphate -> H2O + 3-(imidazol-4-yl)-2-oxopropyl phosphate in the cytoplasm. hisB, no gene assigned.
- L-glutamine + H2O + 5-phospho-alpha-D-ribose 1-diphosphate -> diphosphate + 5-phospho-beta-D-ribosylamine + L-glutamate in the cytoplasm. purF, no gene assigned.
- diphosphate + IMP <-> hypoxanthine + 5-phospho-alpha-D-ribose 1-diphosphate in the cytoplasm. hprT, no gene assigned.
- diphosphate + IMP <-> hypoxanthine + 5-phospho-alpha-D-ribose 1-diphosphate in the cytoplasm. hpt, no gene assigned.
- diphosphate + GMP <-> guanine + 5-phospho-alpha-D-ribose 1-diphosphate in the cytoplasm. hprT, no gene assigned.
- diphosphate + GMP <-> guanine + 5-phospho-alpha-D-ribose 1-diphosphate in the cytoplasm. hpt, no gene assigned.
- adenine + 5-phospho-alpha-D-ribose 1-diphosphate <-> diphosphate + AMP in the cytoplasm. apt, no gene assigned.
- nicotinate + 5-phospho-alpha-D-ribose 1-diphosphate -> diphosphate + nicotinate ribonucleotide in the cytoplasm. unk, no gene assigned.
- ATP + nicotinate ribonucleotide <-> deamido-NAD(+) + diphosphate in the cytoplasm. ylaE, no gene assigned.
- deamido-NAD(+) + ATP + H2O + L-glutamine -> diphosphate + NAD(+) + L-glutamate + AMP in the cytoplasm. nadE, no gene assigned.
- D-ribose 5-phosphate + dATP -> 5-phospho-alpha-D-ribose 1-diphosphate + dAMP in the cytoplasm. prsA, no gene assigned.
- ATP + dAMP <-> dADP + ADP in the cytoplasm. adk, no gene assigned.
- ATP + dADP <-> ADP + dATP in the cytoplasm. ADPk, no gene assigned.
- H2O + dAMP -> phosphate + deoxyadenosine in the cytoplasm. nucA, no gene assigned.
- ATP + deoxyadenosine -> ADP + dAMP in the cytoplasm. dukB, no gene assigned.
- ATP + deoxyadenosine -> ADP + dAMP in the cytoplasm. dukA, no gene assigned.
- deoxyadenosine + H2O -> NH3 + deoxyinosine in the cytoplasm. add, no gene assigned.
- 4-methylthio 2-oxobutyrate -> CO2 + methional in the cytoplasm. unk, no gene assigned.
- L-aspartate <-> D-aspartate in the cytoplasm. racD, no gene assigned.
- ATP + L-aspartate -> ADP + 4-phospho-L-aspartate in the cytoplasm. thrA, no gene assigned.
- ATP + L-glutamine + UTP -> phosphate + ADP + L-glutamate + CTP in the cytoplasm. pyrG, no gene assigned.
- ATP + CDP <-> CTP + ADP in the cytoplasm. CDPk, no gene assigned.
- CTP + reduced thioredoxin -> dCTP + H2O + oxidized thioredoxin in the cytoplasm. nrdD, no gene assigned.
- ATP + dCDP <-> dCTP + ADP in the cytoplasm. CDPk, no gene assigned.
- NADPH + oxidized thioredoxin -> NADP(+) + reduced thioredoxin in the cytoplasm. trxB2, no gene assigned.
- 3-phosphoadenylyl sulfate + reduced thioredoxin -> H2SO3 + adenosine 3',5'-bisphosphate + oxidized thioredoxin in the cytoplasm. unk, no gene assigned.
- NADPH + oxidized thioredoxin -> NADP(+) + reduced thioredoxin in the cytoplasm. trxB1, no gene assigned.
- ADP + reduced thioredoxin -> dADP + H2O + oxidized thioredoxin in the cytoplasm. nrdE, no gene assigned.
- ADP + reduced thioredoxin -> dADP + H2O + oxidized thioredoxin in the cytoplasm. nrdF, no gene assigned.
- GDP + reduced thioredoxin -> H2O + dGDP + oxidized thioredoxin in the cytoplasm. nrdE, no gene assigned.
- ATP + dGMP <-> ADP + dGDP in the cytoplasm. gmk, no gene assigned.
- ATP + dGDP <-> ADP + dGTP in the cytoplasm. GDPk, no gene assigned.
- GDP + reduced thioredoxin -> H2O + dGDP + oxidized thioredoxin in the cytoplasm. nrdF, no gene assigned.
- ATP + reduced thioredoxin -> H2O + dATP + oxidized thioredoxin in the cytoplasm. nrdD, no gene assigned.
- GTP + reduced thioredoxin -> H2O + dGTP + oxidized thioredoxin in the cytoplasm. nrdD, no gene assigned.
- CDP + reduced thioredoxin -> dCDP + H2O + oxidized thioredoxin in the cytoplasm. nrdE, no gene assigned.
- ATP + dCMP <-> dCDP + ADP in the cytoplasm. cmk, no gene assigned.
- CDP + reduced thioredoxin -> dCDP + H2O + oxidized thioredoxin in the cytoplasm. nrdF, no gene assigned.
- UDP + reduced thioredoxin -> dUDP + H2O + oxidized thioredoxin in the cytoplasm. nrdE, no gene assigned.
- ATP + dUMP <-> dUDP + ADP in the cytoplasm. tmk, no gene assigned.
- ATP + dUMP <-> dUDP + ADP in the cytoplasm. yeaB, no gene assigned.
- ATP + dUDP -> dUTP + ADP in the cytoplasm. UDPk, no gene assigned.
- dUTP + H2O -> diphosphate + dUMP in the cytoplasm. dut, no gene assigned.
- dUMP + H2O -> phosphate + deoxyuridine in the cytoplasm. nucA, no gene assigned.
- ATP + deoxyuridine -> ADP + dUMP in the cytoplasm. udk, no gene assigned.
- UDP + reduced thioredoxin -> dUDP + H2O + oxidized thioredoxin in the cytoplasm. nrdF, no gene assigned.
- UTP + reduced thioredoxin -> dUTP + H2O + oxidized thioredoxin in the cytoplasm. nrdD, no gene assigned.
- CDP + reduced thioredoxin -> dCDP + H2O + oxidized thioredoxin in the cytoplasm. nrdE, no gene assigned.
- CDP + reduced thioredoxin -> dCDP + H2O + oxidized thioredoxin in the cytoplasm. nrdF, no gene assigned.
- UDP + reduced thioredoxin -> dUDP + H2O + oxidized thioredoxin in the cytoplasm. nrdE, no gene assigned.
- UDP + reduced thioredoxin -> dUDP + H2O + oxidized thioredoxin in the cytoplasm. nrdF, no gene assigned.
- CTP + reduced thioredoxin -> dCTP + H2O + oxidized thioredoxin in the cytoplasm. nrdD, no gene assigned.
- UTP + reduced thioredoxin -> dUTP + H2O + oxidized thioredoxin in the cytoplasm. nrdD, no gene assigned.
- citrate -> acetate + oxaloacetate in the cytoplasm. citE, no gene assigned.
- D-erythrose 4-phosphate + H2O + phosphoenolpyruvate -> phosphate + 2-dehydro-3-deoxy-D-arabino-heptonate 7-phosphate in the cytoplasm. aroF, no gene assigned.
- 2-dehydro-3-deoxy-D-arabino-heptonate 7-phosphate -> phosphate + 3-dehydroquinate in the cytoplasm. aroB, no gene assigned.
- 3-dehydroquinate <-> 5-dehydroshikimate + H2O in the cytoplasm. aroD, no gene assigned.
- D-erythrose 4-phosphate + H2O + phosphoenolpyruvate -> phosphate + 2-dehydro-3-deoxy-D-arabino-heptonate 7-phosphate in the cytoplasm. aroH, no gene assigned.
- IMP + H2O -> phosphate + inosine in the cytoplasm. nucA, no gene assigned.
- ATP + GMP <-> GDP + ADP in the cytoplasm. gmk, no gene assigned.
- H2O + GMP -> phosphate + guanosine in the cytoplasm. nucA, no gene assigned.
- H2O + L-arginine -> L-citrulline + NH3 in the cytoplasm. arcA, no gene assigned.
- ATP + D-fructose 1-phosphate <-> ADP + D-fructose 1,6-bisphosphate in the cytoplasm. pfk, no gene assigned.
- D-glucose 1-phosphate <-> D-glucose 6-phosphate in the cytoplasm. femD, no gene assigned.
- phosphate + trehalose 6-phosphate <-> D-glucose 6-phosphate + beta-D-glucose 1-phosphate in the cytoplasm. trePP, no gene assigned.
- beta-D-glucose 1-phosphate <-> beta-D-glucose 6-phosphate in the cytoplasm. pgmB, no gene assigned.
- D-glucose 6-phosphate <-> beta-D-glucose 6-phosphate in the cytoplasm. pgiA, no gene assigned.
- D-glucose <-> beta-D-glucose in the cytoplasm. xylM, no gene assigned.
- salicin 6-phosphate + H2O -> 2-(hydroxymethyl)phenol + beta-D-glucose 6-phosphate in the cytoplasm. bglA, no gene assigned.
- arbutin 6-phosphate + H2O -> hydroquinone + beta-D-glucose 6-phosphate in the cytoplasm. bglA, no gene assigned.
- 2-deoxy-D-ribose 1-phosphate <-> 2-deoxy-D-ribose 5-phosphate in the cytoplasm. deoB, no gene assigned.
- ATP + D-ribose -> D-ribose 5-phosphate + ADP in the cytoplasm. rbsK, no gene assigned.
- ATP + D-gluconate -> ADP + 6-phospho-D-gluconate in the cytoplasm. gntK, no gene assigned.
- NADH + H(+) + 0.5 O2 -> NAD(+) + H2O in the cytoplasm. noxC, no gene assigned.
- NADH + H(+) + 0.5 O2 -> NAD(+) + H2O in the cytoplasm. noxD, no gene assigned.
- NADH + H(+) + 0.5 O2 -> NAD(+) + H2O in the cytoplasm. noxE, no gene assigned.
- NADH + H(+) + O2 -> NAD(+) + H2O2 in the cytoplasm. noxA, no gene assigned.
- NADH + H(+) + O2 -> NAD(+) + H2O2 in the cytoplasm. noxB, no gene assigned.
- diphosphate -> 2 phosphate in the cytoplasm. DIPHOS, no gene assigned.
- D-glucuronate <-> D-fructuronate in the cytoplasm. uxaC, no gene assigned.
- D-galacturonate <-> D-tagaturonate in the cytoplasm. uxaC, no gene assigned.
- lactose -> D-galactose + D-glucose in the cytoplasm. lacZ, no gene assigned.
- D-galactose <-> beta-D-galactose in the cytoplasm. galM, no gene assigned.
- ATP + D-galactose -> ADP + alpha-D-galactose 1-phosphate in the cytoplasm. galK, no gene assigned.
- UTP + alpha-D-galactose 1-phosphate -> diphosphate + UDP-galactose in the cytoplasm. galT, no gene assigned.
- UDP-galactose <-> UDP-glucose in the cytoplasm. galE, no gene assigned.
- UDP-galactose <-> UDP-glucose in the cytoplasm. ycbD, no gene assigned.
- UTP + D-glucose 1-phosphate <-> diphosphate + UDP-glucose in the cytoplasm. hasC, no gene assigned.
- lactose 6-phosphate -> D-galactose 6-phosphate + D-glucose in the cytoplasm. lacG, no gene assigned.
- D-galactose 6-phosphate <-> D-tagatose 6-phosphate in the cytoplasm. unk, no gene assigned.
- ATP + D-tagatose 6-phosphate <-> D-tagatose 1,6-bisphosphate + ADP in the cytoplasm. lacC, no gene assigned.
- H2O + 1,4-beta-D-xylan <-> 2 D-xylose in the cytoplasm. xynB, no gene assigned.
- D-xylose <-> beta-D-xylose in the cytoplasm. xylM, no gene assigned.
- D-xylose -> D-xylulose in the cytoplasm. xylA, no gene assigned.
- ATP + D-xylulose -> ADP + D-xylulose 5-phosphate in the cytoplasm. xylB, no gene assigned.
- H2O + xylobiose <-> 2 D-xylose in the cytoplasm. xynB, no gene assigned.
- ATP + GTP + sulfate -> GDP + phosphate + adenylyl sulfate + diphosphate in the cytoplasm. unk, no gene assigned.
- ATP + adenylyl sulfate -> ADP + 3-phosphoadenylyl sulfate in the cytoplasm. unk, no gene assigned.
- H2O + 2-isopropylmaleate <-> 3-isopropylmalate in the cytoplasm. leuC, no gene assigned.
- ATP + AMP <-> 2 ADP in the cytoplasm. adk, no gene assigned.
- GDP + ATP <-> GTP + ADP in the cytoplasm. GDPk, no gene assigned.
- ATP + UDP <-> ADP + UTP in the cytoplasm. UDPk, no gene assigned.
- ATP + CMP <-> ADP + CDP in the cytoplasm. cmk, no gene assigned.
- H2O + AMP -> phosphate + adenosine in the cytoplasm. nucA, no gene assigned.
- CMP + H2O -> phosphate + cytidine in the cytoplasm. nucA, no gene assigned.
- ATP + cytidine -> ADP + CMP in the cytoplasm. udk, no gene assigned.
- H2O + cytidine -> uridine + NH3 in the cytoplasm. cdd, no gene assigned.
- H2O + gentobiose -> 2 beta-D-glucose in the cytoplasm. bglS, no gene assigned.
- cellobiose + H2O -> 2 beta-D-glucose in the cytoplasm. bglS, no gene assigned.
- sucrose + H2O -> D-fructose + D-glucose in the cytoplasm. agl, no gene assigned.
- H2O + amylose -> maltose in the cytoplasm. amyY, no gene assigned.
- maltose <-> beta-maltose in the cytoplasm. xylM, no gene assigned.
- phosphate + maltose -> D-glucose + beta-D-glucose 1-phosphate in the cytoplasm. mapA, no gene assigned.
- maltose + H2O -> 2 D-glucose in the cytoplasm. agl, no gene assigned.
- H2O + glycogen -> maltose in the cytoplasm. amyY, no gene assigned.
- 2 H(+) + (S)-3-hydroxy-3-methylglutaryl-CoA + 2 NADPH -> 2 NADP(+) + CoA + (R)-mevalonate in the cytoplasm. mvaA, no gene assigned.
- ATP + (R)-mevalonate -> (R)-5-phosphomevalonate + ADP in the cytoplasm. yeaG, no gene assigned.
- (R)-5-phosphomevalonate + ATP -> (R)-5-diphosphomevalonate + ADP in the cytoplasm. yebA, no gene assigned.
- ATP + (R)-5-diphosphomevalonate -> isopentenyl diphosphate + phosphate + CO2 + ADP in the cytoplasm. yeaH, no gene assigned.
- isopentenyl diphosphate <-> dimethylallyl diphosphate in the cytoplasm. yebB, no gene assigned.
- isopentenyl diphosphate + dimethylallyl diphosphate -> diphosphate + geranyl diphosphate in the cytoplasm. ispA, no gene assigned.
- isopentenyl diphosphate + geranyl diphosphate -> trans,trans-farnesyl diphosphate + diphosphate in the cytoplasm. ispA, no gene assigned.
- 8 isopentenyl diphosphate + trans,trans-farnesyl diphosphate -> 8 diphosphate + undecaprenyl diphosphate in the cytoplasm. uppS, no gene assigned.
- 4 isopentenyl diphosphate + trans,trans-farnesyl diphosphate -> 4 diphosphate + trans-heptaprenyl diphosphate in the cytoplasm. ispB, no gene assigned.
- 4 isopentenyl diphosphate + trans,trans-farnesyl diphosphate -> 4 diphosphate + trans-heptaprenyl diphosphate in the cytoplasm. preA, no gene assigned.
- ATP + 4-amino-2-methyl-5-phosphomethylpyrimidine -> ADP + 4-amino-2-methyl-5-diphosphomethylpyrimidine in the cytoplasm. thiD, no gene assigned.
- 4-methyl-5-(2- phosphoethyl)-thiazole + 4-amino-2-methyl-5-diphosphomethylpyrimidine -> diphosphate + thiamin monophosphate in the cytoplasm. thiE, no gene assigned.
- ATP + 4-amino-2-methyl-5-phosphomethylpyrimidine -> ADP + 4-amino-2-methyl-5-diphosphomethylpyrimidine in the cytoplasm. thiD, no gene assigned.
- 4-methyl-5-(2-hydroxyethyl)-thiazole + ATP -> 4-methyl-5-(2- phosphoethyl)-thiazole + ADP in the cytoplasm. thiM, no gene assigned.
- GTP + 3 H2O -> diphosphate + formate + 2,5-diamino-6-hydroxy-4-(5-phosphoribosylamino)pyrimidine in the cytoplasm. ribA, no gene assigned.
- 2,5-diamino-6-hydroxy-4-(5-phosphoribosylamino)pyrimidine + H2O -> 5-amino-6-(5-phosphoribosylamino)uracil + NH3 in the cytoplasm. ribG, no gene assigned.
- 5-amino-6-(5-phosphoribosylamino)uracil + H(+) + NADPH -> 5-amino-6-(5-phosphoribitylamino)uracil + NADP(+) in the cytoplasm. ribG, no gene assigned.
- 5-amino-6-(5-phosphoribitylamino)uracil + 4-(1-D-ribitylamino)-5-amino-2,6-dihydroxypyrimidine -> 2 6,7-dimethyl-8-(1-D-ribityl)lumazine + phosphate in the cytoplasm. ribB, no gene assigned.
- 2 6,7-dimethyl-8-(1-D-ribityl)lumazine -> riboflavin + 4-(1-D-ribitylamino)-5-amino-2,6-dihydroxypyrimidine in the cytoplasm. ribH, no gene assigned.
- ATP + riboflavin -> ADP + FMN in the cytoplasm. ribC, no gene assigned.
- ATP + FMN -> diphosphate + FAD in the cytoplasm. ribC, no gene assigned.
- ATP + nicotinamide + D-ribose -> nicotinamide ribonucleotide + ADP + H2O in the cytoplasm. unk, no gene assigned.
- ATP + nicotinamide ribonucleotide -> diphosphate + NAD(+) in the cytoplasm. ylaE, no gene assigned.
- H2O + nicotinamide -> nicotinate + NH3 in the cytoplasm. unk, no gene assigned.
- ATP + pantothenate -> pantetheine 4'-phosphate + ADP in the cytoplasm. coaA, no gene assigned.
- GTP + 2 H2O -> formate + 2-amino-4-hydroxy-6-(erythro-1,2,3-trihydroxypropyl)dihydropteridine triphosphate in the cytoplasm. folE, no gene assigned.
- 3 H2O + 2-amino-4-hydroxy-6-(erythro-1,2,3-trihydroxypropyl)dihydropteridine triphosphate -> 3 phosphate + 2-amino-4-hydroxy-6-(erythro-1,2,3-trihydroxypropyl)dihydropteridine in the cytoplasm. unk, no gene assigned.
- 2-amino-4-hydroxy-6-(erythro-1,2,3-trihydroxypropyl)dihydropteridine -> 2-amino-4-hydroxy-6-hydroxymethyl-7,8-dihydropteridine + glycolaldehyde in the cytoplasm. folB, no gene assigned.
- ATP + 2-amino-4-hydroxy-6-hydroxymethyl-7,8-dihydropteridine -> 2-amino-4-hydroxy-6-hydroxymethyl-7,8-dihydropteridine diphosphate + AMP in the cytoplasm. folE, no gene assigned.
- cellobiose + H2O -> 2 beta-D-glucose in the cytoplasm. bglH, no gene assigned.
- H2O + p-Nitrophenyl-beta-D-glucopyranoside -> beta-D-glucose + p-nitrophenol in the cytoplasm. bglH, no gene assigned.
- O2 + 2 2-nitropropane -> 2 nitrite + 2 acetone in the cytoplasm. yseE, no gene assigned.
- O2 + 2 2-nitro-1-butanol -> 2 nitrite + 2 1-hydroxy-butane-2-one in the cytoplasm. yseE, no gene assigned.
- O2 + 3-nitro-2-butanol -> 2 nitrite + 2 3-hydroxy-butane-2-one in the cytoplasm. yseE, no gene assigned.
- 4-carboxymuconolactone -> CO2 + 5-oxo-4,5-dihydrofuran-2-acetate in the cytoplasm. pcaC, no gene assigned.
- 2 H(+) + 2 superoxide -> O2 + H2O2 in the cytoplasm. sodA, no gene assigned.
- 2-oxo-4-hexenediote <-> 2-oxo-3-hexenodiote in the cytoplasm. xylH, no gene assigned.
- ATP -> phosphate + ADP in the cytoplasm. ATPp, no gene assigned.
- ATP -> phosphate + ADP in the cytoplasm. ATPm, no gene assigned.
- ATP + deoxyguanosine -> ADP + dGMP in the cytoplasm. dukB, no gene assigned.
- H2O + dGMP -> phosphate + deoxyguanosine in the cytoplasm. nucA, no gene assigned.
- ATP + deoxyguanosine -> ADP + dGMP in the cytoplasm. dukA, no gene assigned.
- dCMP + H2O -> dUMP + NH3 in the cytoplasm. dcdA, no gene assigned.
- ATP + deoxycytidine -> ADP + dCMP in the cytoplasm. udk, no gene assigned.
- dCMP + H2O -> phosphate + deoxycytidine in the cytoplasm. nucA, no gene assigned.
- deoxycytidine + H2O -> NH3 + deoxyuridine in the cytoplasm. cdd, no gene assigned.
- NADPH + oxidized glutathione -> NADP(+) + 2 glutathione in the cytoplasm. gshR, no gene assigned.
- 2 glutathione + H2O2 -> 2 H2O + oxidized glutathione in the cytoplasm. gpo, no gene assigned.